YL2 (AGStecher/OMM12-Resource): fatty acid salvage
Organism: Bifidobacterium animalis
33 reactions and 4 genes.

1. Butanoate:CoA ligase (AMP-forming), EC 6.2.1.2, 6.2.1.3
   ATP + CoA + Butyrate -> H+ + AMP + PPi + Butyryl-CoA  (cytosol)
   Genes: QQQ90106_1 or QQQ90218_1 or QQQ90768_1 or QQQ90980_1

2. Palmitate:CoA ligase (AMP-forming), EC 6.2.1.2, 6.2.1.3
   ATP + CoA + Palmitate -> H+ + AMP + PPi + Palmitoyl-CoA  (cytosol)
   Genes: QQQ90106_1 or QQQ90218_1 or QQQ90768_1 or QQQ90980_1

3. FACOAL140(ISO), EC 6.2.1.2, 6.2.1.3
   ATP + CoA + fa1 -> AMP + PPi + fa1coa  (cytosol)
   Genes: QQQ90106_1 or QQQ90218_1 or QQQ90768_1 or QQQ90980_1

4. FACOAL150(anteiso), EC 6.2.1.2, 6.2.1.3
   ATP + CoA + fa4 -> AMP + PPi + fa4coa  (cytosol)
   Genes: QQQ90106_1 or QQQ90218_1 or QQQ90768_1 or QQQ90980_1

5. FACOAL150(ISO), EC 6.2.1.2, 6.2.1.3
   ATP + CoA + fa3 -> AMP + PPi + fa3coa  (cytosol)
   Genes: QQQ90106_1 or QQQ90218_1 or QQQ90768_1 or QQQ90980_1

6. FACOAL160(ISO), EC 6.2.1.2, 6.2.1.3
   ATP + CoA + fa6 -> AMP + PPi + fa6coa  (cytosol)
   Genes: QQQ90106_1 or QQQ90218_1 or QQQ90768_1 or QQQ90980_1

7. FACOAL170(anteiso), EC 6.2.1.2, 6.2.1.3
   ATP + CoA + fa12 -> AMP + PPi + fa12coa  (cytosol)
   Genes: QQQ90106_1 or QQQ90218_1 or QQQ90768_1 or QQQ90980_1

8. FACOAL170(ISO), EC 6.2.1.2, 6.2.1.3
   ATP + CoA + fa11 -> AMP + PPi + fa11coa  (cytosol)
   Genes: QQQ90106_1 or QQQ90218_1 or QQQ90768_1 or QQQ90980_1

9. acyl-coenzyme A ligase, EC 6.2.1.2, 6.2.1.3
   ATP + CoA + Myristic acid -> H+ + AMP + PPi + Myristoyl-CoA  (cytosol)
   Genes: QQQ90106_1 or QQQ90218_1 or QQQ90768_1 or QQQ90980_1

10. fatty-acid-CoA ligase (decanoate transport via vectoral Co-A coupling), EC 6.2.1.2, 6.2.1.3
   ATP [cytosol] + CoA [cytosol] + H+ [extracellular space] + Decanoate [extracellular space] -> 2 H+ [cytosol] + AMP [cytosol] + PPi [cytosol] + Decanoyl-CoA [cytosol]
   Genes: QQQ90106_1 or QQQ90218_1 or QQQ90768_1 or QQQ90980_1

11. fatty-acid-CoA ligase (dodecanoate transport via vectoral Co-A coupling), EC 6.2.1.2, 6.2.1.3
   ATP [cytosol] + CoA [cytosol] + H+ [extracellular space] + ddca [extracellular space] -> 2 H+ [cytosol] + AMP [cytosol] + PPi [cytosol] + Lauroyl-CoA [cytosol]
   Genes: QQQ90106_1 or QQQ90218_1 or QQQ90768_1 or QQQ90980_1

12. fatty-acid-CoA ligase (tetradecanoate transport via vectoral Co-A coupling), EC 6.2.1.2, 6.2.1.3
   ATP [cytosol] + CoA [cytosol] + H+ [extracellular space] + Myristic acid [extracellular space] -> 2 H+ [cytosol] + AMP [cytosol] + PPi [cytosol] + Myristoyl-CoA [cytosol]
   Genes: QQQ90106_1 or QQQ90218_1 or QQQ90768_1 or QQQ90980_1

13. fatty-acid-CoA ligase (tetradecenoate transport via vectoral Co-A coupling), EC 6.2.1.2, 6.2.1.3
   ATP [cytosol] + CoA [cytosol] + H+ [extracellular space] + tetradecenoate [extracellular space] -> H+ [cytosol] + AMP [cytosol] + PPi [cytosol] + Tetradecenoyl-CoA [cytosol]
   Genes: QQQ90106_1 or QQQ90218_1 or QQQ90768_1 or QQQ90980_1

14. fatty-acid-CoA ligase (hexadecanoate transport via vectoral Co-A coupling), EC 6.2.1.2, 6.2.1.3
   ATP [cytosol] + CoA [cytosol] + H+ [extracellular space] + Palmitate [extracellular space] -> 2 H+ [cytosol] + AMP [cytosol] + PPi [cytosol] + Palmitoyl-CoA [cytosol]
   Genes: QQQ90106_1 or QQQ90218_1 or QQQ90768_1 or QQQ90980_1

15. fatty-acid-CoA ligase (hexadecenoate transport via vectoral Co-A coupling), EC 6.2.1.2, 6.2.1.3
   ATP [cytosol] + CoA [cytosol] + H+ [extracellular space] + hexadecenoate [extracellular space] -> H+ [cytosol] + AMP [cytosol] + PPi [cytosol] + Hexadecenoyl-CoA [cytosol]
   Genes: QQQ90106_1 or QQQ90218_1 or QQQ90768_1 or QQQ90980_1

16. fatty-acid-CoA ligase (octadecanoate transport via vectoral Co-A coupling), EC 6.2.1.2, 6.2.1.3
   ATP [cytosol] + CoA [cytosol] + H+ [extracellular space] + ocdca [extracellular space] -> 2 H+ [cytosol] + AMP [cytosol] + PPi [cytosol] + strcoa [cytosol]
   Genes: QQQ90106_1 or QQQ90218_1 or QQQ90768_1 or QQQ90980_1

17. fatty-acid-CoA ligase (octadecenoate transport via vectoral Co-A coupling), EC 6.2.1.2, 6.2.1.3
   ATP [cytosol] + CoA [cytosol] + H+ [extracellular space] + octadecenoate [extracellular space] -> H+ [cytosol] + AMP [cytosol] + PPi [cytosol] + Octadecenoyl-CoA [cytosol]
   Genes: QQQ90106_1 or QQQ90218_1 or QQQ90768_1 or QQQ90980_1

18. fatty-acid-CoA ligase (hexanoate transport via vectoral Co-A coupling), EC 6.2.1.2, 6.2.1.3
   ATP [cytosol] + CoA [cytosol] + H+ [extracellular space] + Hexanoate [extracellular space] -> 2 H+ [cytosol] + AMP [cytosol] + PPi [cytosol] + Hexanoyl-CoA [cytosol]
   Genes: QQQ90106_1 or QQQ90218_1 or QQQ90768_1 or QQQ90980_1

19. fatty-acid-CoA ligase (octanoate transport via vectoral Co-A coupling), EC 6.2.1.2, 6.2.1.3
   ATP [cytosol] + CoA [cytosol] + H+ [extracellular space] + octanoate [extracellular space] -> 2 H+ [cytosol] + AMP [cytosol] + PPi [cytosol] + Octanoyl-CoA [cytosol]
   Genes: QQQ90106_1 or QQQ90218_1 or QQQ90768_1 or QQQ90980_1

20. octanoyl-CoA ligase, EC 6.2.1.2, 6.2.1.3
   ATP + CoA + octanoate -> H+ + AMP + PPi + Octanoyl-CoA  (cytosol)
   Genes: QQQ90106_1 or QQQ90218_1 or QQQ90768_1 or QQQ90980_1

21. fatty-acid--CoA ligase (octadecynoate), EC 6.2.1.2, 6.2.1.3
   ATP + CoA + octadecynoate -> AMP + PPi + Octadecynoyl-CoA  (cytosol)
   Genes: QQQ90106_1 or QQQ90218_1 or QQQ90768_1 or QQQ90980_1

22. acyl-coenzyme A ligase, EC 6.2.1.2, 6.2.1.3
   ATP + CoA + ocdca -> H+ + AMP + PPi + strcoa  (cytosol)
   Genes: QQQ90106_1 or QQQ90218_1 or QQQ90768_1 or QQQ90980_1

23. acyl-coenzyme A ligase, EC 6.2.1.2, 6.2.1.3
   ATP + CoA + ddca -> H+ + AMP + PPi + Lauroyl-CoA  (cytosol)
   Genes: QQQ90106_1 or QQQ90218_1 or QQQ90768_1 or QQQ90980_1

24. fatty-acid--CoA ligase (decanoate), peroxisomal, EC 6.2.1.2, 6.2.1.3
   ATP + CoA + Decanoate -> H+ + AMP + PPi + Decanoyl-CoA  (cytosol)
   Genes: QQQ90106_1 or QQQ90218_1 or QQQ90768_1 or QQQ90980_1

25. fatty-acid--CoA ligase (Iso-C16:1), EC 6.2.1.2, 6.2.1.3
   ATP + CoA + Fatty acid (Iso-C16:1) <-> H+ + AMP + PPi + Iso-C16:1 CoA  (cytosol)
   Genes: QQQ90106_1 or QQQ90218_1 or QQQ90768_1 or QQQ90980_1

26. fatty-acid--CoA ligase (anteiso-C17:1), EC 6.2.1.2, 6.2.1.3
   ATP + CoA + Fatty acid (Anteiso-C17:1) <-> H+ + AMP + PPi + Anteiso-C17:1 CoA  (cytosol)
   Genes: QQQ90106_1 or QQQ90218_1 or QQQ90768_1 or QQQ90980_1

27. fatty-acid--CoA ligase (Iso-C17:1), EC 6.2.1.2, 6.2.1.3
   ATP + CoA + Fatty acid (Iso-C17:1) <-> H+ + AMP + PPi + Iso-C17:1 CoA  (cytosol)
   Genes: QQQ90106_1 or QQQ90218_1 or QQQ90768_1 or QQQ90980_1

28. fatty-acid--CoA ligase (Iso-C14:0), EC 6.2.1.2, 6.2.1.3
   ATP + CoA + fa1 -> AMP + PPi + Iso-C14:0 CoA  (cytosol)
   Genes: QQQ90106_1 or QQQ90218_1 or QQQ90768_1 or QQQ90980_1

29. fatty-acid--CoA ligase (anteiso-C15:0), EC 6.2.1.2, 6.2.1.3
   ATP + CoA + fa4 -> AMP + PPi + Anteiso-C15:0 CoA  (cytosol)
   Genes: QQQ90106_1 or QQQ90218_1 or QQQ90768_1 or QQQ90980_1

30. fatty-acid--CoA ligase (Iso-C15:0), EC 6.2.1.2, 6.2.1.3
   ATP + CoA + fa3 -> AMP + PPi + Iso-C15:0 CoA  (cytosol)
   Genes: QQQ90106_1 or QQQ90218_1 or QQQ90768_1 or QQQ90980_1

31. fatty-acid--CoA ligase (Iso-C16:0), EC 6.2.1.2, 6.2.1.3
   ATP + CoA + fa6 -> AMP + PPi + Iso-C16:0 CoA  (cytosol)
   Genes: QQQ90106_1 or QQQ90218_1 or QQQ90768_1 or QQQ90980_1

32. fatty-acid--CoA ligase (Iso-C17:0), EC 6.2.1.2, 6.2.1.3
   ATP + CoA + fa11 -> AMP + PPi + Iso-C17:0 CoA  (cytosol)
   Genes: QQQ90106_1 or QQQ90218_1 or QQQ90768_1 or QQQ90980_1

33. acyl coa transferase (c18:1(c9)), EC 6.2.1.2, 6.2.1.3
   ATP + CoA + Oleate -> H+ + AMP + PPi + cis-octadec-9-enoyl-coa  (cytosol)
   Genes: QQQ90106_1 or QQQ90218_1 or QQQ90768_1 or QQQ90980_1

Genes: QQQ90106_1, QQQ90218_1, QQQ90768_1, QQQ90980_1